Cardiolipin Biosynthesis CL(13:0/i-13:0/i-15:0/a-21:0) (SMP0271677)

Organism: Mus musculus
Category: Metabolite Pathway / Metabolic

Description
Cardiolipin (CL) is an important component of the inner mitochondrial membrane where it constitutes about 20% of the total lipid composition. It is essential for the optimal function of numerous enzymes that are involved in mitochondrial energy metabolism (Wikipedia). Cardiolipin biosynthesis occurs mainly in the mitochondria, but there also exists an alternative synthesis route for CDP-diacylglycerol that takes place in the endoplasmic reticulum. This second route may supplement this pathway. All membrane-localized enzymes are coloured dark green in the image. First, dihydroxyacetone phosphate (or glycerone phosphate) from glycolysis is used by the cytosolic enzyme glycerol-3-phosphate dehydrogenase [NAD(+)] to synthesize sn-glycerol 3-phosphate. Second, the mitochondrial outer membrane enzyme glycerol-3-phosphate acyltransferase esterifies an acyl-group to the sn-1 position of sn-glycerol 3-phosphate to form 1-acyl-sn-glycerol 3-phosphate (lysophosphatidic acid or LPA). Third, the enzyme 1-acyl-sn-glycerol-3-phosphate acyltransferase converts LPA into phosphatidic acid (PA or 1,2-diacyl-sn-glycerol 3-phosphate) by esterifying an acyl-group to the sn-2 position of the glycerol backbone. PA is then transferred to the inner mitochondrial membrane to continue cardiolipin synthesis. Fourth, magnesium-dependent phosphatidate cytidylyltransferase catalyzes the conversion of PA into CDP-diacylglycerol. Fifth, CDP-diacylglycerol--glycerol-3-phosphate 3-phosphatidyltransferase synthesizes phosphatidylglycerophosphate (PGP). Sixth, phosphatidylglycerophosphatase and protein-tyrosine phosphatase dephosphorylates PGP to form phosphatidylglycerol (PG). Last, cardiolipin synthase catalyzes the synthesis of cardiolipin by transferring a phosphatidyl group from a second CDP-diacylglycerol to PG. It requires a divalent metal cation cofactor.

References
PMID 3027100, PMID 3755721, PMID 3015943, PMID 1721057, PMID 16682971, PMID 16141072